ModelinRefCondition_pgp184_6_9_12_15_c (bgoli/cbmpy-dev): Cell Envelope Biosynthesis
Organism: an organism or community that the file does not name
70 reactions.
The model file names no subsystems; reactions are grouped by the subsystem or pathway that their identifiers have in BiGG, VMH, KEGG or MetaCyc, so a group may be only a fragment of its pathway.

1. glutamine-fructose-6-phosphate transaminase (GF6PTA), EC 2.6.1.16
   L-Glutamine + D-Fructose 6-phosphate -> L-Glutamate + D-Glucosamine 6-phosphate  (cytosol)

2. phosphoglucosamine mutase (PGAMT), EC 5.4.2.10
   D-Glucosamine 1-phosphate <-> D-Glucosamine 6-phosphate  (cytosol)

3. glutamate racemase (GLUR), EC 5.1.1.3
   D-Glutamate <-> L-Glutamate  (cytosol)

4. 3-oxoacyl-[acyl-carrier-protein] reductase (n-C4_0) (3OAR40), EC 1.1.1.100
   H+ + Nicotinamide adenine dinucleotide phosphate - reduced + Acetoacetyl-ACP <-> (3R)-3-Hydroxyacyl-[acyl-carrier protein] + Nicotinamide adenine dinucleotide phosphate  (cytosol)

5. 3-hydroxyacyl-[acyl-carrier-protein] dehydratase (n-C4_0) (3HAD40), EC 4.2.1.58
   (3R)-3-Hydroxyacyl-[acyl-carrier protein] -> H2O + But-2-enoyl-[acyl-carrier protein]  (cytosol)

6. enoyl-[acyl-carrier-protein] reductase (NADPH) (n-C4_0) (EAR40y), EC 2.3.1.86
   H+ + But-2-enoyl-[acyl-carrier protein] + Nicotinamide adenine dinucleotide phosphate - reduced -> Nicotinamide adenine dinucleotide phosphate + Butyryl-ACP (n-C4_0ACP)  (cytosol)

7. 3-oxoacyl-[acyl-carrier-protein] synthase (n-C6_0) (3OAS60), EC 2.3.1.86
   H+ + Malonyl-[acyl-carrier protein] + Butyryl-ACP (n-C4_0ACP) -> CO2 + 3-Oxohexanoyl-[acyl-carrier protein] + acyl carrier protein  (cytosol)

8. 3-oxoacyl-[acyl-carrier-protein] reductase (n-C6_0) (3OAR60), EC 1.1.1.100, 2.3.1.-, 2.3.1.85
   H+ + Nicotinamide adenine dinucleotide phosphate - reduced + 3-Oxohexanoyl-[acyl-carrier protein] <-> (R)-3-Hydroxyhexanoyl-[acyl-carrier protein] + Nicotinamide adenine dinucleotide phosphate  (cytosol)

9. 3-hydroxyacyl-[acyl-carrier-protein] dehydratase (n-C6_0) (3HAD60), EC 2.3.1.-, 2.3.1.85, 2.3.1.86
   (R)-3-Hydroxyhexanoyl-[acyl-carrier protein] -> H2O + trans-Hex-2-enoyl-[acyl-carrier protein]  (cytosol)

10. enoyl-[acyl-carrier-protein] reductase (NADPH) (n-C6_0) (EAR60y), EC 2.3.1.86
   H+ + trans-Hex-2-enoyl-[acyl-carrier protein] + Nicotinamide adenine dinucleotide phosphate - reduced -> Nicotinamide adenine dinucleotide phosphate + Hexanoyl-ACP (n-C6_0ACP)  (cytosol)

11. 3-oxoacyl-[acyl-carrier-protein] synthase (n-C8_0) (3OAS80), EC 2.3.1.86
   H+ + Malonyl-[acyl-carrier protein] + Hexanoyl-ACP (n-C6_0ACP) -> CO2 + 3-Oxooctanoyl-[acyl-carrier protein] + acyl carrier protein  (cytosol)

12. 3-oxoacyl-[acyl-carrier-protein] reductase (n-C8_0) (3OAR80), EC 1.1.1.100, 2.3.1.-, 2.3.1.85
   H+ + Nicotinamide adenine dinucleotide phosphate - reduced + 3-Oxooctanoyl-[acyl-carrier protein] <-> (R)-3-Hydroxyoctanoyl-[acyl-carrier protein] + Nicotinamide adenine dinucleotide phosphate  (cytosol)

13. 3-hydroxyacyl-[acyl-carrier-protein] dehydratase (n-C8_0) (3HAD80), EC 2.3.1.-, 2.3.1.85, 2.3.1.86
   (R)-3-Hydroxyoctanoyl-[acyl-carrier protein] -> H2O + trans-Oct-2-enoyl-[acyl-carrier protein]  (cytosol)

14. enoyl-[acyl-carrier-protein] reductase (NADPH) (n-C8_0) (EAR80y), EC 2.3.1.86
   H+ + trans-Oct-2-enoyl-[acyl-carrier protein] + Nicotinamide adenine dinucleotide phosphate - reduced -> Nicotinamide adenine dinucleotide phosphate + Octanoyl-ACP (n-C8_0ACP)  (cytosol)

15. 3-oxoacyl-[acyl-carrier-protein] synthase (n-C10_0) (3OAS100), EC 2.3.1.86
   H+ + Malonyl-[acyl-carrier protein] + Octanoyl-ACP (n-C8_0ACP) -> CO2 + 3-Oxodecanoyl-[acyl-carrier protein] + acyl carrier protein  (cytosol)

16. 3-oxoacyl-[acyl-carrier-protein] reductase (n-C10_0) (3OAR100), EC 1.1.1.100, 2.3.1.-, 2.3.1.85
   H+ + 3-Oxodecanoyl-[acyl-carrier protein] + Nicotinamide adenine dinucleotide phosphate - reduced <-> (R)-3-Hydroxydecanoyl-[acyl-carrier protein] + Nicotinamide adenine dinucleotide phosphate  (cytosol)

17. 3-hydroxyacyl-[acyl-carrier-protein] dehydratase (n-C10_0) (3HAD100), EC 2.3.1.-, 2.3.1.85, 2.3.1.86
   (R)-3-Hydroxydecanoyl-[acyl-carrier protein] -> H2O + trans-Dec-2-enoyl-[acyl-carrier protein]  (cytosol)

18. enoyl-[acyl-carrier-protein] reductase (NADPH) (n-C10_0) (EAR100y), EC 2.3.1.86
   H+ + trans-Dec-2-enoyl-[acyl-carrier protein] + Nicotinamide adenine dinucleotide phosphate - reduced -> Nicotinamide adenine dinucleotide phosphate + Decanoyl-ACP (n-C10_0ACP)  (cytosol)

19. 3-oxoacyl-[acyl-carrier-protein] synthase (n-C12_0) (3OAS120), EC 2.3.1.86
   H+ + Malonyl-[acyl-carrier protein] + Decanoyl-ACP (n-C10_0ACP) -> CO2 + 3-Oxododecanoyl-[acyl-carrier protein] + acyl carrier protein  (cytosol)

20. 3-oxoacyl-[acyl-carrier-protein] reductase (n-C12_0) (3OAR120), EC 1.1.1.100, 2.3.1.-, 2.3.1.85
   H+ + Nicotinamide adenine dinucleotide phosphate - reduced + 3-Oxododecanoyl-[acyl-carrier protein] <-> (R)-3-Hydroxydodecanoyl-[acyl-carrier protein] + Nicotinamide adenine dinucleotide phosphate  (cytosol)

21. 3-hydroxyacyl-[acyl-carrier-protein] dehydratase (n-C12_0) (3HAD120), EC 2.3.1.-, 2.3.1.85, 2.3.1.86
   (R)-3-Hydroxydodecanoyl-[acyl-carrier protein] -> H2O + trans-Dodec-2-enoyl-[acyl-carrier protein]  (cytosol)

22. enoyl-[acyl-carrier-protein] reductase (NADPH) (n-C12_0) (EAR120y), EC 2.3.1.86
   H+ + trans-Dodec-2-enoyl-[acyl-carrier protein] + Nicotinamide adenine dinucleotide phosphate - reduced -> Nicotinamide adenine dinucleotide phosphate + Dodecanoyl-ACP (n-C12_0ACP)  (cytosol)

23. 3-oxoacyl-[acyl-carrier-protein] synthase (n-C14_0) (3OAS140), EC 2.3.1.86
   H+ + Malonyl-[acyl-carrier protein] + Dodecanoyl-ACP (n-C12_0ACP) -> CO2 + 3-Oxotetradecanoyl-[acyl-carrier protein] + acyl carrier protein  (cytosol)

24. 3-oxoacyl-[acyl-carrier-protein] reductase (n-C14_0) (3OAR140), EC 1.1.1.100, 2.3.1.-, 2.3.1.85
   H+ + Nicotinamide adenine dinucleotide phosphate - reduced + 3-Oxotetradecanoyl-[acyl-carrier protein] -> (R)-3-Hydroxytetradecanoyl-[acyl-carrier protein] + Nicotinamide adenine dinucleotide phosphate  (cytosol)

25. 3-hydroxyacyl-[acyl-carrier-protein] dehydratase (n-C14_0) (3HAD140), EC 2.3.1.-, 2.3.1.85, 2.3.1.86
   (R)-3-Hydroxytetradecanoyl-[acyl-carrier protein] -> H2O + trans-Tetradec-2-enoyl-[acyl-carrier protein]  (cytosol)

26. enoyl-[acyl-carrier-protein] reductase (NADPH) (n-C14_0) (EAR140y), EC 2.3.1.86
   H+ + trans-Tetradec-2-enoyl-[acyl-carrier protein] + Nicotinamide adenine dinucleotide phosphate - reduced -> Nicotinamide adenine dinucleotide phosphate + Myristoyl-ACP (n-C14_0ACP)  (cytosol)

27. 3-oxoacyl-[acyl-carrier-protein] synthase (n-C16_0) (3OAS160), EC 2.3.1.86
   H+ + Malonyl-[acyl-carrier protein] + Myristoyl-ACP (n-C14_0ACP) -> CO2 + 3-Oxohexadecanoyl-[acyl-carrier protein] + acyl carrier protein  (cytosol)

28. 3-oxoacyl-[acyl-carrier-protein] reductase (n-C16_0) (3OAR160), EC 1.1.1.100, 2.3.1.-, 2.3.1.85
   H+ + Nicotinamide adenine dinucleotide phosphate - reduced + 3-Oxohexadecanoyl-[acyl-carrier protein] <-> R-3-hydroxypalmitoyl-[acyl-carrier protein] + Nicotinamide adenine dinucleotide phosphate  (cytosol)

29. 3-hydroxyacyl-[acyl-carrier-protein] dehydratase (n-C16_0) (3HAD160), EC 2.3.1.-, 2.3.1.85, 2.3.1.86
   R-3-hydroxypalmitoyl-[acyl-carrier protein] -> H2O + trans-Hexadec-2-enoyl-[acyl-carrier protein]  (cytosol)

30. enoyl-[acyl-carrier-protein] reductase (NADPH) (n-C16_0) (EAR160y), EC 1.3.1.10
   H+ + trans-Hexadec-2-enoyl-[acyl-carrier protein] + Nicotinamide adenine dinucleotide phosphate - reduced -> Nicotinamide adenine dinucleotide phosphate + Palmitoyl-ACP (n-C16_0ACP)  (cytosol)

31. 3-oxoacyl-[acyl-carrier-protein] synthase (n-C18_0) (3OAS180), EC 2.3.1.41
   H+ + Malonyl-[acyl-carrier protein] + Palmitoyl-ACP (n-C16_0ACP) -> CO2 + 3-Oxooctadecanoyl-[acyl-carrier protein] + acyl carrier protein  (cytosol)

32. 3-oxoacyl-[acyl-carrier-protein] reductase (n-C18_0) (3OAR180), EC 1.1.1.100
   H+ + Nicotinamide adenine dinucleotide phosphate - reduced + 3-Oxooctadecanoyl-[acyl-carrier protein] -> (R)-3-Hydroxyoctadecanoyl-[acyl-carrier protein] + Nicotinamide adenine dinucleotide phosphate  (cytosol)

33. 3-hydroxyacyl-[acyl-carrier-protein] dehydratase (n-C18_0) (3HAD180), EC 2.3.1.-, 4.2.1.-, 4.2.1.61
   (R)-3-Hydroxyoctadecanoyl-[acyl-carrier protein] -> H2O + trans-octadec-2-enoyl-[acyl-carrier protein]  (cytosol)

34. enoyl-[acyl-carrier-protein] reductase (NADPH) (n-C18_0) (EAR180y), EC 1.3.1.10
   H+ + trans-octadec-2-enoyl-[acyl-carrier protein] + Nicotinamide adenine dinucleotide phosphate - reduced -> Nicotinamide adenine dinucleotide phosphate + Octadecanoyl-ACP (n-C18_0ACP)  (cytosol)

35. trans-2-decenoyl-ACP isomerase (T2DECAI)
   trans-Dec-2-enoyl-[acyl-carrier protein] <-> cis-dec-3-enoyl-[acyl-carrier protein] (n-C10_1)  (cytosol)

36. 3-oxoacyl-[acyl-carrier-protein] synthase (n-C12_1) (3OAS121), EC 2.3.1.41
   H+ + Malonyl-[acyl-carrier protein] + cis-dec-3-enoyl-[acyl-carrier protein] (n-C10_1) -> CO2 + 3-oxo-cis-dodec-5-enoyl-[acyl-carrier protein] + acyl carrier protein  (cytosol)

37. 3-oxoacyl-[acyl-carrier-protein] reductase (n-C12_1) (3OAR121), EC 1.1.1.100
   H+ + Nicotinamide adenine dinucleotide phosphate - reduced + 3-oxo-cis-dodec-5-enoyl-[acyl-carrier protein] -> (R)-3-hydroxy-cis-dodec-5-enoyl-[acyl-carrier protein] + Nicotinamide adenine dinucleotide phosphate  (cytosol)

38. 3-hydroxyacyl-[acyl-carrier-protein] dehydratase (n-C12_1) (3HAD121), EC 4.2.1.61
   (R)-3-hydroxy-cis-dodec-5-enoyl-[acyl-carrier protein] -> H2O + trans-3-cis-5-dodecenoyl-[acyl-carrier protein]  (cytosol)

39. enoyl-[acyl-carrier-protein] reductase (NADPH) (n-C12_1) (EAR121y), EC 1.3.1.10
   H+ + trans-3-cis-5-dodecenoyl-[acyl-carrier protein] + Nicotinamide adenine dinucleotide phosphate - reduced -> Nicotinamide adenine dinucleotide phosphate + cis-dodec-5-enoyl-[acyl-carrier protein] (n-C12_1)  (cytosol)

40. 3-oxoacyl-[acyl-carrier-protein] synthase (n-C14_1) (3OAS141), EC 2.3.1.41
   H+ + Malonyl-[acyl-carrier protein] + cis-dodec-5-enoyl-[acyl-carrier protein] (n-C12_1) -> CO2 + 3-oxo-cis-myristol-7-eoyl-[acyl-carrier protein] + acyl carrier protein  (cytosol)

41. 3-oxoacyl-[acyl-carrier-protein] reductase (n-C14_1) (3OAR141), EC 1.1.1.100
   H+ + Nicotinamide adenine dinucleotide phosphate - reduced + 3-oxo-cis-myristol-7-eoyl-[acyl-carrier protein] -> (R)-3-hydroxy-cis-myristol-7-eoyl-[acyl-carrier protein] + Nicotinamide adenine dinucleotide phosphate  (cytosol)

42. 3-hydroxyacyl-[acyl-carrier-protein] dehydratase (n-C14_1) (3HAD141), EC 4.2.1.61
   (R)-3-hydroxy-cis-myristol-7-eoyl-[acyl-carrier protein] -> H2O + trans-3-cis-7-myristoleoyl-[acyl-carrier protein]  (cytosol)

43. enoyl-[acyl-carrier-protein] reductase (NADPH) (n-C14_1) (EAR141y), EC 1.3.1.10
   H+ + trans-3-cis-7-myristoleoyl-[acyl-carrier protein] + Nicotinamide adenine dinucleotide phosphate - reduced -> Nicotinamide adenine dinucleotide phosphate + cis-tetradec-7-enoyl-[acyl-carrier protein] (n-C14_1)  (cytosol)

44. 3-oxoacyl-[acyl-carrier-protein] synthase (n-C16_1) (3OAS161), EC 2.3.1.41
   H+ + Malonyl-[acyl-carrier protein] + cis-tetradec-7-enoyl-[acyl-carrier protein] (n-C14_1) -> CO2 + 3-oxo-cis-palm-9-eoyl-[acyl-carrier protein] + acyl carrier protein  (cytosol)

45. 3-oxoacyl-[acyl-carrier-protein] reductase (n-C16_1) (3OAR161), EC 1.1.1.100
   H+ + Nicotinamide adenine dinucleotide phosphate - reduced + 3-oxo-cis-palm-9-eoyl-[acyl-carrier protein] -> (R)-3-hydroxy-cis-palm-9-eoyl-[acyl-carrier protein] + Nicotinamide adenine dinucleotide phosphate  (cytosol)

46. 3-hydroxyacyl-[acyl-carrier-protein] dehydratase (n-C16_1) (3HAD161), EC 4.2.1.61
   (R)-3-hydroxy-cis-palm-9-eoyl-[acyl-carrier protein] -> H2O + trans-3-cis-9-palmitoleoyl-[acyl-carrier protein]  (cytosol)

47. enoyl-[acyl-carrier-protein] reductase (NADPH) (n-C16_1) (EAR161y), EC 1.3.1.10
   H+ + trans-3-cis-9-palmitoleoyl-[acyl-carrier protein] + Nicotinamide adenine dinucleotide phosphate - reduced -> Nicotinamide adenine dinucleotide phosphate + cis-hexadec-9-enoyl-[acyl-carrier protein] (n-C16_1)  (cytosol)

48. 3-oxoacyl-[acyl-carrier-protein] synthase (n-C18_1) (3OAS181), EC 2.3.1.179
   H+ + Malonyl-[acyl-carrier protein] + cis-hexadec-9-enoyl-[acyl-carrier protein] (n-C16_1) -> CO2 + 3-oxo-cis-vacc-11-enoyl-[acyl-carrier protein] + acyl carrier protein  (cytosol)

49. 3-oxoacyl-[acyl-carrier-protein] reductase (n-C18_1) (3OAR181), EC 1.1.1.100
   H+ + Nicotinamide adenine dinucleotide phosphate - reduced + 3-oxo-cis-vacc-11-enoyl-[acyl-carrier protein] -> (R)-3-hydroxy-cis-vacc-11-enoyl-[acyl-carrier protein] + Nicotinamide adenine dinucleotide phosphate  (cytosol)

50. 3-hydroxyacyl-[acyl-carrier-protein] dehydratase (n-C18_1) (3HAD181), EC 4.2.1.61
   (R)-3-hydroxy-cis-vacc-11-enoyl-[acyl-carrier protein] -> H2O + trans-3-cis-11-vacceoyl-[acyl-carrier protein]  (cytosol)

51. enoyl-[acyl-carrier-protein] reductase (NADPH) (n-C18_1) (EAR181y), EC 1.3.1.10
   H+ + trans-3-cis-11-vacceoyl-[acyl-carrier protein] + Nicotinamide adenine dinucleotide phosphate - reduced -> Nicotinamide adenine dinucleotide phosphate + cis-octadec-11-enoyl-[acyl-carrier protein] (n-C18_1)  (cytosol)

52. D-alanine-D-alanine ligase (reversible) (ALAALAr), EC 6.3.2.4
   ATP + 2 D-Alanine <-> ADP + H+ + Phosphate + D-Alanyl-D-alanine  (cytosol)

53. UDP-N-acetylmuramoyl-L-alanyl-D-glutamyl-meso-2,6-diaminopimeloyl-D-alanyl-D-alanine synthetase (UGMDDS), EC 6.3.2.10
   ATP + D-Alanyl-D-alanine + UDP-N-acetylmuramoyl-L-alanyl-D-gamma-glutamyl-meso-2,6-diaminopimelate -> ADP + H+ + Phosphate + UDP-N-acetylmuramoyl-L-alanyl-D-glutamyl-meso-2,6-diaminopimeloyl-D-alanyl-D-alanine  (cytosol)

54. phospho-N-acetylmuramoyl-pentapeptide-transferase (meso-2,6-diaminopimelate) (PAPPT3), EC 2.7.8.13
   Undecaprenyl phosphate + UDP-N-acetylmuramoyl-L-alanyl-D-glutamyl-meso-2,6-diaminopimeloyl-D-alanyl-D-alanine -> UMP + Undecaprenyl-diphospho-N-acetylmuramoyl-L-alanyl-D-glutamyl-meso-2,6-diaminopimeloyl-D-alanyl-D-alanine  (cytosol)

55. UDP-N-acetylglucosamine-N-acetylmuramyl-(pentapeptide)pyrophosphoryl-undecaprenol N-acetylglucosamine transferase (UAGPT3), EC 2.4.1.227
   Undecaprenyl-diphospho-N-acetylmuramoyl-L-alanyl-D-glutamyl-meso-2,6-diaminopimeloyl-D-alanyl-D-alanine + UDP-N-acetyl-D-glucosamine -> H+ + UDP + Undecaprenyl-diphospho-N-acetylmuramoyl-(N-acetylglucosamine)-L-ala-D-glu-meso-2,6-diaminopimeloyl-D-ala-D-ala  (cytosol)

56. mannose-1-phosphate guanylyltransferase(GDP) (MAN1PT2), EC 2.7.7.22
   H+ + GDP + D-Mannose 1-phosphate -> Phosphate + GDP-D-mannose  (cytosol)

57. GDP-D-mannose dehydratase (GMAND), EC 4.2.1.47
   GDP-D-mannose -> H2O + GDP-4-dehydro-6-deoxy-D-mannose  (cytosol)

58. undecaprenyl-diphosphatase (UDCPDP)
   H2O + Undecaprenyl diphosphate -> H+ + Phosphate + Undecaprenyl phosphate  (cytosol)

59. glucose-1-phosphate thymidylyltransferase (G1PTT), EC 2.7.7.24
   H+ + dTTP + D-Glucose 1-phosphate -> Diphosphate + dTDPglucose  (cytosol)

60. dTDPglucose 4,6-dehydratase (TDPGDH), EC 4.2.1.46
   dTDPglucose -> H2O + dTDP-4-dehydro-6-deoxy-D-glucose  (cytosol)

61. dTDP-4-dehydrorhamnose 3,5-epimerase (TDPDRE), EC 5.1.3.13
   dTDP-4-dehydro-6-deoxy-D-glucose -> dTDP-4-dehydro-6-deoxy-L-mannose  (cytosol)

62. dTDP-4-dehydrorhamnose reductase (TDPDRR), EC 1.1.1.133
   H+ + Nicotinamide adenine dinucleotide phosphate - reduced + dTDP-4-dehydro-6-deoxy-L-mannose -> Nicotinamide adenine dinucleotide phosphate + dTDP-L-rhamnose  (cytosol)

63. myo-inositol 1-phosphatase (MI1PP), EC 3.1.3.25
   H2O + 1D-myo-Inositol 1-phosphate -> Phosphate + myo-Inositol  (cytosol)

64. glucosamine-1-phosphate N-acetyltransferase (G1PACT), EC 2.3.1.157, 2.3.1.4
   Acetyl-CoA + D-Glucosamine 1-phosphate -> H+ + Coenzyme A + N-Acetyl-D-glucosamine 1-phosphate  (cytosol)

65. UDP-N-acetylglucosamine diphosphorylase (UAGDP), EC 2.7.7.23
   H+ + UTP + N-Acetyl-D-glucosamine 1-phosphate -> Diphosphate + UDP-N-acetyl-D-glucosamine  (cytosol)

66. UDP-N-acetylglucosamine 1-carboxyvinyltransferase (UAGCVT), EC 2.5.1.7
   Phosphoenolpyruvate + UDP-N-acetyl-D-glucosamine -> Phosphate + UDP-N-acetyl-3-O-(1-carboxyvinyl)-D-glucosamine  (cytosol)

67. UDP-N-acetylenolpyruvoylglucosamine reductase (UAPGR), EC 1.3.1.98
   H+ + Nicotinamide adenine dinucleotide phosphate - reduced + UDP-N-acetyl-3-O-(1-carboxyvinyl)-D-glucosamine -> Nicotinamide adenine dinucleotide phosphate + UDP-N-acetylmuramate  (cytosol)

68. UDP-N-acetylmuramoyl-L-alanine synthetase (UAMAS), EC 6.3.2.8
   ATP + L-Alanine + UDP-N-acetylmuramate -> ADP + H+ + Phosphate + UDP-N-acetylmuramoyl-L-alanine  (cytosol)

69. UDP-N-acetylmuramoyl-L-alanyl-D-glutamate synthetase (UAMAGS), EC 6.3.2.9
   ATP + D-Glutamate + UDP-N-acetylmuramoyl-L-alanine -> ADP + H+ + Phosphate + UDP-N-acetylmuramoyl-L-alanyl-D-glutamate  (cytosol)

70. UDP-N-acetylmuramoyl-L-alanyl-D-glutamyl-meso-2,6-diaminopimelate synthetase (UAAGDS), EC 6.3.2.13
   ATP + meso-2,6-Diaminoheptanedioate + UDP-N-acetylmuramoyl-L-alanyl-D-glutamate -> ADP + H+ + Phosphate + UDP-N-acetylmuramoyl-L-alanyl-D-gamma-glutamyl-meso-2,6-diaminopimelate  (cytosol)